One subsystem of output_orthofinder_from_LF82 (PaulineGHG/aucomana), a genome-scale metabolic model of an organism or community that the file does not name: 3 reactions and 1 gene.

reaction | equation | compartment | EC | gene rule | PMID
Porphobilinogen deaminase | a [hydroxymethylbilane synthase] ES2 intermediate + porphobilinogen -> a [hydroxymethylbilane synthase] ES3 intermediate + ammonium | cytosol | - | SF3877 | -
Porphobilinogen deaminase | a [hydroxymethylbilane synthase] ES3 intermediate + porphobilinogen -> a [hydroxymethylbilane synthase] ES4 intermediate + ammonium | cytosol | - | SF3877 | -
Porphobilinogen deaminase | a [hydroxymethylbilane synthase] ES4 intermediate + H2O -> preuroporphyrinogen + a holo-[hydroxymethylbilane synthase] | cytosol | - | SF3877 | -

Subsystem: dipyrromethane cofactor biosynthesis